One subsystem of AGORA2 Leptotrichia hofstadii F0254, a genome-scale metabolic model of Leptotrichia hofstadii F0254, version 2.01: 13 reactions and 10 genes.
Reactions are grouped by the subsystem they have in other AGORA2 strains.

reaction | equation | compartment | EC | gene rule | PMID
5-deoxyadenosine nuclosidase | 5-Deoxyadenosine + H2O -> 5-deoxyribose + Adenine | cytoplasm | - | - | -
acetylornithine transaminase | N(2)-acetyl-L-ornithine + 2-Oxoglutarate <-> 2-acetamido-5-oxopentanoate + L-glutamate | cytoplasm | 2.6.1.11 | GCWU000323_RS00475 | -
glutamate 5-kinase | ATP + L-glutamate -> ADP + L-Glutamate 5-phosphate | cytoplasm | 2.7.2.11 | GCWU000323_RS10795 | -
Glutamate-5-semialdehyde dehydrogenase, reversible | L-Glutamate 5-phosphate + H+ + NADPH <-> L-Glutamate 5-semialdehyde + NADP+ + phosphate | cytoplasm | 1.2.1.41 | GCWU000323_RS10780 | -
ornithine transacetylase | N(2)-acetyl-L-ornithine + L-glutamate <-> N-acetyl-L-glutamate(2-) + Ornithine | cytoplasm | 2.3.1.35 | GCWU000323_RS00465 | -
acetylglutamate kinase | N-acetyl-L-glutamate(2-) + ATP -> N-acetyl-L-gamma-glutamyl phosphate(3-) + ADP | cytoplasm | 2.7.2.8 | - | -
Adenosylmethionine Decarboxylase | S-Adenosyl-L-methionine + H+ -> S-Adenosylmethioninamine + CO2 | cytoplasm | 4.1.1.50 | GCWU000323_RS07685 | -
arginine decarboxylase | L-arginine + H+ -> agmatinium(2+) + CO2 | cytoplasm | 4.1.1.19 | GCWU000323_RS07690 | -
agmatinase | agmatinium(2+) + H2O -> Putrescine + Urea | cytoplasm | 3.5.3.11 | GCWU000323_RS07705 | -
L-Erythro-4-Hydroxyglutamate:2-Oxoglutarate Aminotransferase | 2-Oxoglutarate + erythro-4-hydroxy-L-glutamate(1-) -> 4-hydroxy-2-oxoglutarate(2-) + L-glutamate | cytoplasm | 2.6.1.1 | GCWU000323_RS03225 | -
methylthioadenosine nucleosidase | 5-Methylthioadenosine + H2O -> 5-Methylthio-D-ribose + Adenine | cytoplasm | 3.2.2.16 | GCWU000323_RS09350 and GCWU000323_RS09350 | -
L-ProlineNADP+ 5-oxidoreductase | NADP+ + L-proline <-> 1-Pyrroline-5-carboxylate + 2 H+ + NADPH | cytoplasm | 1.5.1.2 | GCWU000323_RS05495 | -
L-ProlineNAD+ 5-Oxidoreductase | NAD+ + L-proline -> 1-Pyrroline-5-carboxylate + 2 H+ + NADH | cytoplasm | 1.5.1.2, 1.5.99.8 | GCWU000323_RS05495 | -

Genes: GCWU000323_RS00475, GCWU000323_RS07685, GCWU000323_RS07705, GCWU000323_RS07690, GCWU000323_RS03225, GCWU000323_RS10780, GCWU000323_RS10795, GCWU000323_RS09350, GCWU000323_RS00465, GCWU000323_RS05495

Subsystem: Arginine and proline metabolism